Atrazine degradation in Lactiplantibacillus plantarum UCMA 3037
Subsystem of Lactobacillus plantarum UCMA 3037 (Tjmoutinho/Lactobacillus), a genome-scale metabolic model of Lactiplantibacillus plantarum UCMA 3037. It holds 4 reactions and 3 genes.
The model file names no subsystems; reactions are grouped by the subsystem or pathway that their identifiers have in BiGG, VMH, KEGG or MetaCyc, so a group may be only a fragment of its pathway.

1. rxn04779 (rxn04779_c), EC 3.5.4.-
   H2O + H+ + Cyromazine <=> NH3 + N-Cyclopropylammeline  (cytosol)
   Genes: 1284223_._3_._peg_._1441

2. rxn04780 (rxn04780_c), EC 3.5.4.-
   H2O + H+ + N-Cyclopropylammeline <=> NH3 + N-Cyclopropylammelide  (cytosol)
   Genes: 1284223_._3_._peg_._1441

3. rxn04781 (rxn04781_c), EC 3.5.4.-
   H2O + H+ + N-Cyclopropylammelide <=> Cyanuric acid + Cyclopropylamine  (cytosol)
   Genes: 1284223_._3_._peg_._1441

4. biuret amidohydrolase (rxn03849_c), EC 3.5.1.84
   H2O + Biuret <=> NH3 + Allophanate  (cytosol)
   Genes: 1284223_._3_._peg_._102 or 1284223_._3_._peg_._1861